Nucleotide Salvage Pathway in an organism or community that the file does not name
Subsystem of SRR9206144.asm1 (Gibbons-Lab/2021_microbiome_course_data), a genome-scale metabolic model of an organism or community that the file does not name. It holds 120 reactions and 62 genes.
The model file names no subsystems; reactions are grouped by the subsystem or pathway that their identifiers have in BiGG, VMH, KEGG or MetaCyc, so a group may be only a fragment of its pathway.

reaction | equation | compartment | EC | gene rule | PMID
3NTD2pp: 3'-nucleotidase (UMP) (periplasm) | 3 UMP + H2O → Phosphate + Uridine | periplasm | 3.1.3.6 | k141_63_12 | -
3NTD4pp: 3'-nucleotidase (CMP) (periplasm) | 3 CMP + H2O → Cytidine + Phosphate | periplasm | 3.1.3.6 | k141_113_15 or k141_63_12 | -
3NTD7pp: 3'-nucleotidase (AMP) (periplasm) | 3 AMP + H2O → Adenosine + Phosphate | periplasm | 3.1.3.6 | k141_113_15 or k141_63_12 | -
3NTD9pp: 3'-nucleotidase (GMP) (periplasm) | Guanosine 3 phosphate + H2O → Guanosine + Phosphate | periplasm | 3.1.3.6 | k141_63_12 | -
ADK1: Adenylate kinase | AMP + ATP ⇌ 2 ADP | cytosol | 2.7.4.3 | k141_42_5 | -
ADK3: Adentylate kinase (GTP) | AMP + GTP ⇌ ADP + GDP | cytosol | 2.7.4.10, 2.7.4.4 | k141_42_5 | -
ADNCYC: Adenylate cyclase | ATP → CAMP + Diphosphate | cytosol | 4.6.1.1 | - | -
PDE1: 3',5'-cyclic-nucleotide phosphodiesterase | CAMP + H2O → AMP + H+ | cytosol | 3.1.4.17, 3.1.4.53 | k141_12_8 | -
ADPRDP: ADPribose diphosphatase | ADPribose + H2O → AMP + 2 H+ + Alpha-D-Ribose 5-phosphate | cytosol | 3.6.1.13 | k141_110_84 | -
AMPN: AMP nucleosidase | AMP + H2O → Adenine + Alpha-D-Ribose 5-phosphate | cytosol | 3.2.2.4 | k141_10_24 | -
ADPT: Adenine phosphoribosyltransferase | Adenine + 5-Phospho-alpha-D-ribose 1-diphosphate → AMP + Diphosphate | cytosol | 2.4.2.7, 2.4.2.8 | k141_42_4 or k141_69_24 or k141_79_62 or k141_91_15 | -
PUNP1: Purine-nucleoside phosphorylase (Adenosine) | Adenosine + Phosphate ⇌ Adenine + Alpha-D-Ribose 1-phosphate | cytosol | 2.4.2.1 | k141_112_22 or k141_38_18 | -
PUNP2: Purine-nucleoside phosphorylase (Deoxyadenosine) | Deoxyadenosine + Phosphate ⇌ 2-Deoxy-D-ribose 1-phosphate + Adenine | cytosol | 2.4.2.1 | k141_112_22 or k141_38_18 | -
DURIPP: Deoxyuridine phosphorylase | Deoxyuridine + Phosphate ⇌ 2-Deoxy-D-ribose 1-phosphate + Uracil | cytosol | 2.4.2.1, 2.4.2.2, 2.4.2.3, 2.4.2.4 | k141_112_22 or k141_38_18 | -
PUNP4: Purine-nucleoside phosphorylase (Deoxyguanosine) | Deoxyguanosine + Phosphate ⇌ 2-Deoxy-D-ribose 1-phosphate + Guanine | cytosol | 2.4.2.1, 2.4.2.4 | k141_112_22 or k141_38_18 | -
PUNP6: Purine-nucleoside phosphorylase (Deoxyinosine) | Deoxyinosine + Phosphate ⇌ 2-Deoxy-D-ribose 1-phosphate + Hypoxanthine | cytosol | 2.4.2.1, 2.4.2.4 | k141_112_22 or k141_38_18 | -
TMDPP: Thymidine phosphorylase | Phosphate + Thymidine ⇌ 2-Deoxy-D-ribose 1-phosphate + Thymine | cytosol | 2.4.2.2, 2.4.2.4 | k141_38_18 | -
HXPRT: Hypoxanthine phosphoribosyltransferase (Hypoxanthine) | Hypoxanthine + 5-Phospho-alpha-D-ribose 1-diphosphate → IMP + Diphosphate | cytosol | 2.4.2.8 | k141_42_4 | -
NTD11: 5'-nucleotidase (IMP) | H2O + IMP → Inosine + Phosphate | cytosol | 3.1.3.5, 3.1.3.99 | k141_113_15 | -
PUNP5: Purine-nucleoside phosphorylase (Inosine) | Inosine + Phosphate ⇌ Hypoxanthine + Alpha-D-Ribose 1-phosphate | cytosol | 2.4.2.1, 2.4.2.15 | k141_112_22 or k141_38_18 | -
PUNP3: Purine-nucleoside phosphorylase (Guanosine) | Guanosine + Phosphate ⇌ Guanine + Alpha-D-Ribose 1-phosphate | cytosol | 2.4.2.1, 2.4.2.15 | k141_112_22 or k141_38_18 | -
GUAD: Guanine deaminase | Guanine + H2O + H+ → Ammonium + Xanthine | cytosol | 3.5.4.3 | k141_99_34 | -
PUNP7: Purine-nucleoside phosphorylase (Xanthosine) | Phosphate + Xanthosine ⇌ Alpha-D-Ribose 1-phosphate + Xanthine | cytosol | 2.4.2.-, 2.4.2.1 | k141_38_18 | -
XPPT: Xanthine phosphoribosyltransferase | 5-Phospho-alpha-D-ribose 1-diphosphate + Xanthine → Diphosphate + Xanthosine 5'-phosphate | cytosol | 2.4.2.22, 2.4.2.8 | k141_42_4 or k141_69_24 | -
NTD10: 5'-nucleotidase (XMP) | H2O + Xanthosine 5'-phosphate → Phosphate + Xanthosine | cytosol | 3.1.3.5 | k141_113_15 or k141_26_32 | -
GUAPRT: Guanine phosphoribosyltransferase | Guanine + 5-Phospho-alpha-D-ribose 1-diphosphate → GMP + Diphosphate | cytosol | 2.4.2.22, 2.4.2.7, 2.4.2.8 | k141_42_4 or k141_79_62 or k141_91_15 | -
GK1: Guanylate kinase (GMP:ATP) | ATP + GMP ⇌ ADP + GDP | cytosol | 2.7.4.8 | k141_60_32 | -
NTD9: 5'-nucleotidase (GMP) | GMP + H2O → Guanosine + Phosphate | cytosol | 3.1.3.5 | k141_113_15 or k141_26_32 | -
DURADx: Dihydrouracil dehydrogenase (NAD) | 5,6-dihydrouracil + NAD+ ⇌ H+ + NADH + Uracil | cytosol | 1.3.1.1 | k141_128_35 | -
UPPRT: Uracil phosphoribosyltransferase | 5-Phospho-alpha-D-ribose 1-diphosphate + Uracil → Diphosphate + UMP | cytosol | 2.4.2.9 | k141_110_15 | -
NTD2: 5'-nucleotidase (UMP) | H2O + UMP → Phosphate + Uridine | cytosol | 3.1.3.5 | k141_113_15 or k141_26_32 | -
URIK1: Uridine kinase  ATPUridine | ATP + Uridine → ADP + H+ + UMP | cytosol | 2.7.1.213, 2.7.1.48 | k141_52_8 or k141_7_19 | -
UMPK: UMP kinase | ATP + UMP ⇌ ADP + UDP | cytosol | 2.7.4.14, 2.7.4.22, 2.7.4.4 | k141_101_22 or k141_128_33 or k141_147_10 or (k141_101_22 and k141_147_10) | -
URIK2: Uridine kinase (GTP:Uridine) | GTP + Uridine → GDP + H+ + UMP | cytosol | 2.7.1.48 | k141_52_8 or k141_7_19 | -
AP4AS: Ap4A synthetase | 2 ATP + H+ → P1,P4-Bis(5'-adenosyl) tetraphosphate + Diphosphate | cytosol | 2.7.7 | k141_130_19 or k141_22_49 | -
AP4AH: Ap4A hydrolase | P1,P4-Bis(5'-adenosyl) tetraphosphate + H2O → 2 ADP + 2 H+ | cytosol | 3.6.1.41 | - | -
ATPHs: ATP amine hydrolysis (spontaneous) | ATP + H2O + H+ → ITP + Ammonium | cytosol | 3.5.4.17, 3.5.4.18 | none (spontaneous) | -
ADK4: Adentylate kinase (ITP) | AMP + ITP ⇌ ADP + IDP | cytosol | - | k141_42_5 | -
NTP10: Nucleoside-triphosphatase (ITP) | H2O + ITP → H+ + IDP + Phosphate | cytosol | 3.6.1.5 | k141_101_12 | -
NTPP9: Nucleoside triphosphate pyrophosphorylase (itp) | H2O + ITP → H+ + IMP + Diphosphate | cytosol | 3.6.1.-, 3.6.1.8, 3.6.1.9 | k141_127_13 or k141_128_85 | -
CSND: Cytosine deaminase | Cytosine + H2O + H+ → Ammonium + Uracil | cytosol | 3.5.4.1 | k141_101_30 | -
CYTK1: Cytidylate kinase (CMP) | ATP + CMP ⇌ ADP + CDP | cytosol | 2.7.4.14, 2.7.4.25 | k141_128_33 or k141_147_10 | -
NDPK3: Nucleoside-diphosphate kinase (ATP:CDP) | ATP + CDP ⇌ ADP + CTP | cytosol | 2.7.4.6 | k141_32_48 or k141_42_5 | -
NTP5: Nucleoside-triphosphatase (CTP) | CTP + H2O → CDP + H+ + Phosphate | cytosol | 3.6.1.15, 3.6.1.5 | k141_101_12 | -
PYK4: Pyruvate kinase(4) | CDP + H+ + Phosphoenolpyruvate → CTP + Pyruvate | cytosol | 2.7.1.40 | k141_110_141 | -
NTPP4: Nucleoside triphosphate pyrophosphorylase (ctp) | CTP + H2O → CMP + H+ + Diphosphate | cytosol | 3.6.1.65, 3.6.1.8, 3.6.1.9 | k141_128_85 or k141_27_18 | -
RNTR3: Ribonucleoside triphosphate reductase  CTP | CTP + Reduced thioredoxin → DCTP + H2O + Oxidized thioredoxin | cytosol | 1.17.4.2 | k141_101_46 or k141_60_48 | -
DCTPD: DCTP deaminase | DCTP + H2O + H+ → DUTP + Ammonium | cytosol | 3.5.4.13 | k141_128_19 | -
DUTPDP: DUTP diphosphatase | DUTP + H2O → DUMP + H+ + Diphosphate | cytosol | 3.6.1.-, 3.6.1.23, 3.6.1.9 | k141_128_85 or k141_145_19 or k141_74_39 | -
NTD1: 5'-nucleotidase (dUMP) | DUMP + H2O → Deoxyuridine + Phosphate | cytosol | 3.1.3.5, 3.1.3.89 | k141_113_15 or k141_26_32 | -
DURIK1: Deoxyuridine kinase (ATP:Deoxyuridine) | ATP + Deoxyuridine → ADP + DUMP + H+ | cytosol | 2.7.1.145, 2.7.1.21 | k141_118_105 | -
TMDS: Thymidylate synthase | DUMP + 5,10-Methylenetetrahydrofolate → 7,8-Dihydrofolate + DTMP | cytosol | 2.1.1.45 | k141_60_135 | -
DTMPK: DTMP kinase | ATP + DTMP ⇌ ADP + DTDP | cytosol | 2.7.4.12, 2.7.4.13, 2.7.4.9 | - | -
NDPK4: Nucleoside-diphosphate kinase (ATP:dTDP) | ATP + DTDP ⇌ ADP + DTTP | cytosol | 2.7.4.6 | k141_32_48 or k141_42_5 | -
NTPP7: Nucleoside triphosphate pyrophosphorylase (dttp) | DTTP + H2O → DTMP + H+ + Diphosphate | cytosol | 3.6.1.19, 3.6.1.9 | k141_128_85 or k141_65_174 | -
NTD5: 5'-nucleotidase (dTMP) | DTMP + H2O → Phosphate + Thymidine | cytosol | 3.1.3.35, 3.1.3.5, 3.1.3.89 | k141_113_15 or k141_26_32 | -
TMDK1: Thymidine kinase (ATP:thymidine) | ATP + Thymidine → ADP + DTMP + H+ | cytosol | 2.7.1.145, 2.7.1.21 | k141_118_105 | -
URIDK2r: Uridylate kinase (dUMP) | ATP + DUMP ⇌ ADP + DUDP | cytosol | 2.7.4.13, 2.7.4.4, 2.7.4.9 | k141_0_16 or k141_101_22 or k141_147_10 | -
NDPK6: Nucleoside-diphosphate kinase (ATP:dUDP) | ATP + DUDP ⇌ ADP + DUTP | cytosol | 2.7.4.6 | k141_32_48 or k141_42_5 | -
NDPK7: Nucleoside-diphosphate kinase (ATP:dCDP) | ATP + DCDP ⇌ ADP + DCTP | cytosol | 2.7.4.6 | k141_32_48 or k141_42_5 | -
NTPP3: Nucleoside triphosphate pyrophosphorylase (dctp) | DCTP + H2O → DCMP + H+ + Diphosphate | cytosol | 3.6.1.12, 3.6.1.65, 3.6.1.9 | k141_128_85 or k141_27_18 | -
CYTK2: Cytidylate kinase (dCMP) | ATP + DCMP ⇌ ADP + DCDP | cytosol | 2.7.4.13, 2.7.4.14, 2.7.4.25 | k141_147_10 | -
NTD3: 5'-nucleotidase (dCMP) | DCMP + H2O → Deoxycytidine + Phosphate | cytosol | 3.1.3.5, 3.1.3.89 | k141_113_15 or k141_26_32 | -
DCYTD: Deoxycytidine deaminase | Deoxycytidine + H2O + H+ → Deoxyuridine + Ammonium | cytosol | 3.5.4.5 | k141_128_19 | -
RNTR3c: Ribonucleoside-triphosphate reductase (CTP) (flavodoxin) | CTP + Flavodoxin (reduced) - obsolete → DCTP + Flavodoxin (oxidized) - obsolete + H2O | cytosol | - | k141_60_48 or (k141_132_50 and k141_60_48) or (k141_60_48 and k141_99_29) | -
RNDR3: Ribonucleoside-diphosphate reductase (CDP) | CDP + Reduced thioredoxin → DCDP + H2O + Oxidized thioredoxin | cytosol | 1.17.4.1 | k141_101_107 or k141_101_46 or k141_132_123 or k141_142_15 or k141_60_14 or k141_67_46 or (k141_101_46 and k141_67_46) or (k141_142_15 and k141_67_46) | -
DGUNC: Diguanylate cyclase | 2 GTP → Cyclic diguanosine monophosphate + 2 Diphosphate | cytosol | - | k141_118_10 or k141_132_43 or k141_66_65 or k141_75_2 or k141_77_126 | -
GTPH1: GTP diphosphohydrolase | GTP + 2 H2O → GMP + 2 H+ + 2 Phosphate | cytosol | 3.6.1.5 | k141_113_9 | -
GTPHs: GTP amine hydrolysis (spontaneous) | GTP + H2O + H+ → Ammonium + XTP | cytosol | - | none (spontaneous) | -
NTPP11: Nucleoside triphosphate pyrophosphorylase (xtp) | H2O + XTP → H+ + Diphosphate + Xanthosine 5'-phosphate | cytosol | 3.6.1.-, 3.6.1.66 | k141_127_13 or k141_128_85 | -
GUACYC: Guanylate cyclase | GTP → 3',5'-Cyclic GMP + Diphosphate | cytosol | 4.6.1.1, 4.6.1.2 | k141_132_43 | -
PDE4: 3',5'-cyclic-nucleotide phosphodiesterase | 3',5'-Cyclic GMP + H2O → GMP + H+ | cytosol | 3.1.4.17, 3.1.4.35 | k141_12_8 | -
LDGUNPD: Linear diguanylate phosphodiesterase | 5-Phosphoguanylyl(3->5)guanosine + H2O → 2 GMP + H+ | cytosol | - | - | -
NDPK1: Nucleoside-diphosphate kinase (ATP:GDP) | ATP + GDP ⇌ ADP + GTP | cytosol | 2.7.4.6 | k141_32_48 or k141_42_5 | -
NDPK2: Nucleoside-diphosphate kinase (ATP:UDP) | ATP + UDP ⇌ ADP + UTP | cytosol | 2.7.4.6 | k141_32_48 or k141_42_5 | -
NTPP8: Nucleoside triphosphate pyrophosphorylase (utp) | H2O + UTP → H+ + Diphosphate + UMP | cytosol | 3.6.1.8, 3.6.1.9 | k141_128_85 or k141_65_174 | -
RNTR4: Ribonucleoside triphosphate reductase  UTP | Reduced thioredoxin + UTP → DUTP + H2O + Oxidized thioredoxin | cytosol | 1.17.4.2 | k141_101_46 or k141_60_48 | -
RNTR4c: Ribonucleoside-triphosphate reductase (UTP) (flavodoxin) | Flavodoxin (reduced) - obsolete + UTP → DUTP + Flavodoxin (oxidized) - obsolete + H2O | cytosol | - | k141_60_48 or (k141_132_50 and k141_60_48) or (k141_60_48 and k141_99_29) | -
NNATr: Nicotinate-nucleotide adenylyltransferase | ATP + H+ + Nicotinate D-ribonucleotide ⇌ Deamino-NAD+ + Diphosphate | cytosol | 2.7.7.1, 2.7.7.18 | k141_60_31 | -
NTD10pp: 5'-nucleotidase (XMP) | H2O + Xanthosine 5'-phosphate → Phosphate + Xanthosine | periplasm | 3.1.3.5 | k141_26_32 | -
NTD12pp: 5'-nucleotidase (dIMP) (periplasm) | DIMP C10H12N4O7P + H2O → Deoxyinosine + Phosphate | periplasm | - | k141_26_32 | -
NTD1pp: 5'-nucleotidase (dUMP) | DUMP + H2O → Deoxyuridine + Phosphate | periplasm | 3.1.3.5, 3.1.3.89 | k141_26_32 | -
NTD2pp: 5'-nucleotidase (UMP) | H2O + UMP → Phosphate + Uridine | periplasm | 3.1.3.5 | k141_26_32 or k141_63_12 | -
NTD3pp: 5'-nucleotidase (dCMP) | DCMP + H2O → Deoxycytidine + Phosphate | periplasm | 3.1.3.5, 3.1.3.89 | k141_26_32 | -
NTD4: 5'-nucleotidase (CMP) | CMP + H2O → Cytidine + Phosphate | cytosol | 3.1.3.5, 3.1.3.91 | k141_113_15 or k141_26_32 | -
CYTDK1: ATP:cytidine 5'-phosphotransferase | ATP + Cytidine → ADP + CMP + H+ | cytosol | 2.7.1.213, 2.7.1.48 | k141_52_8 or k141_7_19 | -
CYTDK2: Cytidine kinase (GTP) | Cytidine + GTP → CMP + GDP + H+ | cytosol | 2.7.1.213, 2.7.1.48 | k141_52_8 or k141_7_19 | -
NTD5pp: 5'-nucleotidase (dTMP) | DTMP + H2O → Phosphate + Thymidine | periplasm | 3.1.3.35, 3.1.3.5, 3.1.3.89 | k141_26_32 | -
NTD6pp: 5'-nucleotidase (dAMP) | DAMP + H2O → Deoxyadenosine + Phosphate | periplasm | 3.1.3.5, 3.1.3.89 | k141_26_32 | -
NTD7: 5'-nucleotidase (AMP) | AMP + H2O → Adenosine + Phosphate | cytosol | 3.1.3.5 | k141_113_15 or k141_26_32 | -
ADA: Adenosine deaminase | Adenosine + H2O + H+ → Inosine + Ammonium | cytosol | 3.5.4.4 | k141_101_30 | -
ADNK1: Adenosine kinase | Adenosine + ATP → ADP + AMP + H+ | cytosol | 2.7.1.20, 2.7.1.74 | k141_110_25 or k141_42_5 | -
NTD8pp: 5'-nucleotidase (dGMP) | DGMP + H2O → Deoxyguanosine + Phosphate | periplasm | 3.1.3.5, 3.1.3.89 | k141_26_32 | -
NTP3: Nucleoside-triphosphatase (GTP) | GTP + H2O → GDP + H+ + Phosphate | cytosol | 3.6.1.15, 3.6.1.5, 3.6.5.1, 3.6.5.2, 3.6.5.3, 3.6.5.4, 3.6.5.5, 3.6.5.6 | k141_101_12 or k141_101_5 or k141_104_3 or k141_111_56 or k141_56_31 or (k141_101_85 and k141_111_56 and k141_111_68 and k141_127_13) | -
NTPP2: Nucleoside triphosphate pyrophosphorylase (gtp) | GTP + H2O → GMP + H+ + Diphosphate | cytosol | 3.6.1.-, 3.6.1.8, 3.6.1.9 | k141_110_84 or k141_128_85 | -
NTPP6: Nucleoside triphosphate pyrophosphorylase (atp) | ATP + H2O → AMP + H+ + Diphosphate | cytosol | 3.6.1.8, 3.6.1.9 | k141_128_85 | -
NTPTP2: Nucleoside triphosphate tripolyhydrolase | GTP + H2O → Guanosine + Inorganic triphosphate | cytosol | - | k141_145_18 | -
PYK2: Pyruvate kinase(2) | H+ + Phosphoenolpyruvate + UDP → Pyruvate + UTP | cytosol | 2.7.1.40 | k141_110_141 | -
PYK3: Pyruvate kinase(3) | GDP + H+ + Phosphoenolpyruvate → GTP + Pyruvate | cytosol | 2.7.1.40 | k141_110_141 | -
RNDR1: Ribonucleoside-diphosphate reductase (ADP) | ADP + Reduced thioredoxin → DADP + H2O + Oxidized thioredoxin | cytosol | 1.17.4.1 | k141_101_107 or k141_101_46 or k141_132_123 or k141_142_15 or k141_60_14 or k141_67_46 or (k141_101_46 and k141_67_46) or (k141_142_15 and k141_67_46) | -
DADK: Deoxyadenylate kinase | ATP + DAMP ⇌ ADP + DADP | cytosol | 2.7.4.11, 2.7.4.13, 2.7.4.3 | k141_42_5 | -
NDPK8: Nucleoside-diphosphate kinase (ATP:dADP) | ATP + DADP ⇌ ADP + DATP | cytosol | 2.7.4.6 | k141_32_48 or k141_42_5 | -
DATPHs: DATP amine hydrolysis (spontaneous) | DATP + H2O + H+ → DITP(4-) + Ammonium | cytosol | - | none (spontaneous) | -
NTP11: Nucleoside-triphosphatase (dITP) | DITP(4-) + H2O → DIDP; 2'-deoxyinosine-5'-diphosphate(3-) + H+ + Phosphate | cytosol | - | k141_127_13 | -
NTPP10: Nucleoside triphosphate pyrophosphorylase (ditp) | DITP(4-) + H2O → DIMP C10H12N4O7P + H+ + Diphosphate | cytosol | 3.6.1.-, 3.6.1.66 | k141_127_13 or k141_128_85 | -
NTD12: 5'-nucleotidase (dIMP) | DIMP C10H12N4O7P + H2O → Deoxyinosine + Phosphate | cytosol | - | k141_113_15 | -
NTPP5: Nucleoside triphosphate pyrophosphorylase (datp) | DATP + H2O → DAMP + H+ + Diphosphate | cytosol | 3.6.1.19, 3.6.1.9 | k141_128_85 | -
NTD6: 5'-nucleotidase (dAMP) | DAMP + H2O → Deoxyadenosine + Phosphate | cytosol | 3.1.3.5, 3.1.3.89 | k141_113_15 or k141_26_32 | -
DADA: Deoxyadenosine deaminase | Deoxyadenosine + H2O + H+ → Deoxyinosine + Ammonium | cytosol | 3.5.4.4 | k141_101_30 | -
RNDR2: Ribonucleoside-diphosphate reductase (GDP) | GDP + Reduced thioredoxin → DGDP + H2O + Oxidized thioredoxin | cytosol | 1.17.4.1 | k141_101_107 or k141_101_46 or k141_132_123 or k141_142_15 or k141_60_14 or k141_67_46 or (k141_101_46 and k141_67_46) or (k141_142_15 and k141_67_46) | -
DGK1: Deoxyguanylate kinase (dGMP:ATP) | ATP + DGMP ⇌ ADP + DGDP | cytosol | 2.7.4.12, 2.7.4.13, 2.7.4.8 | k141_60_32 | -
NDPK5: Nucleoside-diphosphate kinase (ATP:dGDP) | ATP + DGDP ⇌ ADP + DGTP | cytosol | 2.7.4.6 | k141_32_48 or k141_42_5 | -
NTPP1: Nucleoside triphosphate pyrophosphorylase (dgtp) | DGTP + H2O → DGMP + H+ + Diphosphate | cytosol | 3.6.1.-, 3.6.1.19, 3.6.1.9 | k141_110_84 or k141_128_85 | -
NTD8: 5'-nucleotidase (dGMP) | DGMP + H2O → Deoxyguanosine + Phosphate | cytosol | 3.1.3.5, 3.1.3.89 | k141_113_15 or k141_26_32 | -
NTPTP1: Nucleoside triphosphate tripolyhydrolase | DGTP + H2O → Deoxyguanosine + Inorganic triphosphate | cytosol | 3.1.5.1 | k141_145_18 | -
RNDR4: Ribonucleoside-diphosphate reductase (UDP) | Reduced thioredoxin + UDP → DUDP + H2O + Oxidized thioredoxin | cytosol | 1.17.4.1 | k141_101_107 or k141_101_46 or k141_132_123 or k141_142_15 or k141_60_14 or k141_67_46 or (k141_101_46 and k141_67_46) or (k141_142_15 and k141_67_46) | -
RNTR1: Ribonucleoside triphosphate reductase  ATP | ATP + Reduced thioredoxin → DATP + H2O + Oxidized thioredoxin | cytosol | 1.17.4.2 | k141_101_46 or k141_60_48 | -
RNTR1c: Ribonucleoside-triphosphate reductase (ATP) (flavodoxin) | ATP + Flavodoxin (reduced) - obsolete → DATP + Flavodoxin (oxidized) - obsolete + H2O | cytosol | - | k141_60_48 or (k141_132_50 and k141_60_48) or (k141_60_48 and k141_99_29) | -
RNTR2: Ribonucleoside triphosphate reductase  GTP | GTP + Reduced thioredoxin → DGTP + H2O + Oxidized thioredoxin | cytosol | 1.17.4.2 | k141_101_46 or k141_60_48 | -
RNTR2c: Ribonucleoside-triphosphate reductase (GTP) (flavodoxin) | Flavodoxin (reduced) - obsolete + GTP → DGTP + Flavodoxin (oxidized) - obsolete + H2O | cytosol | - | k141_60_48 or (k141_132_50 and k141_60_48) or (k141_60_48 and k141_99_29) | -

Genes: k141_63_12, k141_113_15, k141_101_30, k141_42_5, k141_110_25, k141_110_84, k141_42_4, k141_69_24, k141_79_62, k141_91_15, k141_10_24, k141_130_19, k141_22_49, k141_52_8, k141_7_19, k141_128_33, k141_147_10, k141_128_19, k141_60_32, k141_118_10, k141_132_43, k141_66_65, k141_75_2, k141_77_126, k141_128_35, k141_118_105, k141_112_22, k141_38_18, k141_128_85, k141_145_19, k141_74_39, k141_113_9, k141_99_34, k141_32_48, k141_60_31, k141_26_32, k141_101_12, k141_127_13, k141_101_5, k141_104_3, k141_111_56, k141_56_31, k141_101_85, k141_111_68, k141_27_18, k141_65_174, k141_145_18, k141_12_8, k141_110_141, k141_101_107, k141_101_46, k141_132_123, k141_142_15, k141_60_14, k141_67_46, k141_60_48, k141_132_50, k141_99_29, k141_60_135, k141_101_22, k141_110_15, k141_0_16